# Fatty acid metabolism - Candidatus Wolbachia massiliensis
KEGG pathway wms01212
Organism: Candidatus Wolbachia massiliensis (Prokaryotes > Bacteria > Alphaproteobacteria > Wolbachia)
The steps and any description are KEGG's general ones. This genome's genes are matched to them by orthology.
Only part of this genome's gene assignments is listed here.
Class: Pathway map

Fatty acid biosynthesis, elongation (module M00083, complete in this genome):
1. Acetyl-[acyl-carrier protein] + Malonyl-[acyl-carrier protein] => Acetoacetyl-[acp]. Acetyl-[acyl-carrier protein] + Malonyl-[acyl-carrier protein] <=> Acetoacetyl-[acp] + CO2 + Acyl-carrier protein (R04355, EC 2.3.1.179). Catalysed by 3-oxoacyl-[acyl-carrier-protein] synthase II: fabF (ID128_05755).
2. Acetoacetyl-[acp] => (3R)-3-Hydroxybutanoyl-[acyl-carrier protein]. (3R)-3-Hydroxybutanoyl-[acyl-carrier protein] + NADP+ <=> Acetoacetyl-[acp] + NADPH + H+ (R04533, EC 1.1.1.100). Catalysed by 3-oxoacyl-[acyl-carrier protein] reductase: fabG (ID128_03915).
3. (3R)-3-Hydroxybutanoyl-[acyl-carrier protein] => But-2-enoyl-[acyl-carrier protein]. (3R)-3-Hydroxybutanoyl-[acyl-carrier protein] <=> But-2-enoyl-[acyl-carrier protein] + H2O (R04428, EC 4.2.1.59). Catalysed by 3-hydroxyacyl-[acyl-carrier-protein] dehydratase: fabZ (ID128_03735).
4. But-2-enoyl-[acyl-carrier protein] => Butyryl-[acp]. Reaction R04429 or R04430.
5. Butyryl-[acp] + Malonyl-[acyl-carrier protein] => 3-Oxohexanoyl-[acp]. Butyryl-[acp] + Malonyl-[acyl-carrier protein] <=> 3-Oxohexanoyl-[acp] + CO2 + Acyl-carrier protein (R04952, EC 2.3.1.179). Catalysed by 3-oxoacyl-[acyl-carrier-protein] synthase II: fabF.
6. 3-Oxohexanoyl-[acp] => (3R)-3-Hydroxyhexanoyl-[acyl-carrier protein]. (3R)-3-Hydroxyhexanoyl-[acyl-carrier protein] + NADP+ <=> 3-Oxohexanoyl-[acp] + NADPH + H+ (R04953, EC 1.1.1.100). Catalysed by 3-oxoacyl-[acyl-carrier protein] reductase: fabG.
7. (3R)-3-Hydroxyhexanoyl-[acyl-carrier protein] => trans-Hex-2-enoyl-[acp]. (3R)-3-Hydroxyhexanoyl-[acyl-carrier protein] <=> trans-Hex-2-enoyl-[acp] + H2O (R04954, EC 4.2.1.59). Catalysed by 3-hydroxyacyl-[acyl-carrier-protein] dehydratase: fabZ.
8. trans-Hex-2-enoyl-[acp] => Hexanoyl-[acp]. Reaction R04955 or R04956.
9. Hexanoyl-[acp] + Malonyl-[acyl-carrier protein] => 3-Oxooctanoyl-[acp]. Hexanoyl-[acp] + Malonyl-[acyl-carrier protein] <=> 3-Oxooctanoyl-[acp] + CO2 + Acyl-carrier protein (R04957, EC 2.3.1.179). Catalysed by 3-oxoacyl-[acyl-carrier-protein] synthase II: fabF.
10. 3-Oxooctanoyl-[acp] => (3R)-3-Hydroxyoctanoyl-[acyl-carrier protein]. (3R)-3-Hydroxyoctanoyl-[acyl-carrier protein] + NADP+ <=> 3-Oxooctanoyl-[acp] + NADPH + H+ (R04536, EC 1.1.1.100). Catalysed by 3-oxoacyl-[acyl-carrier protein] reductase: fabG.
11. (3R)-3-Hydroxyoctanoyl-[acyl-carrier protein] => trans-Oct-2-enoyl-[acp]. (3R)-3-Hydroxyoctanoyl-[acyl-carrier protein] <=> trans-Oct-2-enoyl-[acp] + H2O (R04537, EC 4.2.1.59). Catalysed by 3-hydroxyacyl-[acyl-carrier-protein] dehydratase: fabZ.
12. trans-Oct-2-enoyl-[acp] => Octanoyl-[acp]. Reaction R04958 or R04959.
13. Octanoyl-[acp] + Malonyl-[acyl-carrier protein] => 3-Oxodecanoyl-[acp]. Octanoyl-[acp] + Malonyl-[acyl-carrier protein] <=> 3-Oxodecanoyl-[acp] + CO2 + Acyl-carrier protein (R04960, EC 2.3.1.179). Catalysed by 3-oxoacyl-[acyl-carrier-protein] synthase II: fabF.
14. 3-Oxodecanoyl-[acp] => (3R)-3-Hydroxydecanoyl-[acyl-carrier protein]. (3R)-3-Hydroxydecanoyl-[acyl-carrier protein] + NADP+ <=> 3-Oxodecanoyl-[acp] + NADPH (R04534, EC 1.1.1.100). Catalysed by 3-oxoacyl-[acyl-carrier protein] reductase: fabG.
15. (3R)-3-Hydroxydecanoyl-[acyl-carrier protein] => trans-Dec-2-enoyl-[acp]. (3R)-3-Hydroxydecanoyl-[acyl-carrier protein] <=> trans-Dec-2-enoyl-[acp] + H2O (R04535, EC 4.2.1.59). Catalysed by 3-hydroxyacyl-[acyl-carrier-protein] dehydratase: fabZ.
16. trans-Dec-2-enoyl-[acp] => Decanoyl-[acp]. Reaction R04961 or R04962.
17. Decanoyl-[acp] + Malonyl-[acyl-carrier protein] => 3-Oxododecanoyl-[acp]. Decanoyl-[acp] + Malonyl-[acyl-carrier protein] <=> 3-Oxododecanoyl-[acp] + CO2 + Acyl-carrier protein (R04963, EC 2.3.1.179). Catalysed by 3-oxoacyl-[acyl-carrier-protein] synthase II: fabF.
18. 3-Oxododecanoyl-[acp] => (3R)-3-Hydroxydodecanoyl-[acyl-carrier protein]. (3R)-3-Hydroxydodecanoyl-[acyl-carrier protein] + NADP+ <=> 3-Oxododecanoyl-[acp] + NADPH + H+ (R04964, EC 1.1.1.100). Catalysed by 3-oxoacyl-[acyl-carrier protein] reductase: fabG.
19. (3R)-3-Hydroxydodecanoyl-[acyl-carrier protein] => trans-Dodec-2-enoyl-[acp]. (3R)-3-Hydroxydodecanoyl-[acyl-carrier protein] <=> trans-Dodec-2-enoyl-[acp] + H2O (R04965, EC 4.2.1.59). Catalysed by 3-hydroxyacyl-[acyl-carrier-protein] dehydratase: fabZ.
20. trans-Dodec-2-enoyl-[acp] => Dodecanoyl-[acyl-carrier protein]. Reaction R04724 or R04725.
21. Dodecanoyl-[acyl-carrier protein] + Malonyl-[acyl-carrier protein] => 3-Oxotetradecanoyl-[acp]. Dodecanoyl-[acyl-carrier protein] + Malonyl-[acyl-carrier protein] <=> 3-Oxotetradecanoyl-[acp] + CO2 + Acyl-carrier protein (R04726, EC 2.3.1.179). Catalysed by 3-oxoacyl-[acyl-carrier-protein] synthase II: fabF.
22. 3-Oxotetradecanoyl-[acp] => (3R)-3-Hydroxytetradecanoyl-[acyl-carrier protein]. (3R)-3-Hydroxytetradecanoyl-[acyl-carrier protein] + NADP+ <=> 3-Oxotetradecanoyl-[acp] + NADPH + H+ (R04566, EC 1.1.1.100). Catalysed by 3-oxoacyl-[acyl-carrier protein] reductase: fabG.
23. (3R)-3-Hydroxytetradecanoyl-[acyl-carrier protein] => trans-Tetradec-2-enoyl-[acp]. (3R)-3-Hydroxytetradecanoyl-[acyl-carrier protein] <=> trans-Tetradec-2-enoyl-[acp] + H2O (R04568, EC 4.2.1.59). Catalysed by 3-hydroxyacyl-[acyl-carrier-protein] dehydratase: fabZ.
24. trans-Tetradec-2-enoyl-[acp] => Tetradecanoyl-[acp]. Reaction R04966 or R04967.
25. Tetradecanoyl-[acp] + Malonyl-[acyl-carrier protein] => 3-Oxohexadecanoyl-[acp]. Tetradecanoyl-[acp] + Malonyl-[acyl-carrier protein] <=> 3-Oxohexadecanoyl-[acp] + CO2 + Acyl-carrier protein (R04968, EC 2.3.1.179). Catalysed by 3-oxoacyl-[acyl-carrier-protein] synthase II: fabF.
26. 3-Oxohexadecanoyl-[acp] => (3R)-3-Hydroxypalmitoyl-[acyl-carrier protein]. (3R)-3-Hydroxypalmitoyl-[acyl-carrier protein] + NADP+ <=> 3-Oxohexadecanoyl-[acp] + NADPH + H+ (R04543, EC 1.1.1.100). Catalysed by 3-oxoacyl-[acyl-carrier protein] reductase: fabG.
27. (3R)-3-Hydroxypalmitoyl-[acyl-carrier protein] => trans-Hexadec-2-enoyl-[acp]. (3R)-3-Hydroxypalmitoyl-[acyl-carrier protein] <=> trans-Hexadec-2-enoyl-[acp] + H2O (R04544, EC 4.2.1.59). Catalysed by 3-hydroxyacyl-[acyl-carrier-protein] dehydratase: fabZ.
28. trans-Hexadec-2-enoyl-[acp] => Hexadecanoyl-[acp]. Reaction R04969 or R04970.

Further reactions:
Malonyl-CoA => Malonyl-[acyl-carrier protein]. Malonyl-CoA + Acyl-carrier protein <=> CoA + Malonyl-[acyl-carrier protein] (R01626, EC 2.3.1.39). Catalysed by [acyl-carrier-protein] S-malonyltransferase: fabD (ID128_00650).
Hexadecanoyl-[acp] => 3-Oxostearoyl-[acp]. Hexadecanoyl-[acp] + Malonyl-[acyl-carrier protein] <=> 3-Oxostearoyl-[acp] + Acyl-carrier protein + CO2 (R07762, EC 2.3.1.179). Catalysed by 3-oxoacyl-[acyl-carrier-protein] synthase II: fabF.
3-Oxostearoyl-[acp] => (3R)-3-Hydroxyoctadecanoyl-[acyl-carrier protein]. 3-Oxostearoyl-[acp] + NADPH + H+ <=> (3R)-3-Hydroxyoctadecanoyl-[acyl-carrier protein] + NADP+ (R07763, EC 1.1.1.100). Catalysed by 3-oxoacyl-[acyl-carrier protein] reductase: fabG.
(3R)-3-Hydroxyoctadecanoyl-[acyl-carrier protein] => (2E)-Octadecenoyl-[acp]. (3R)-3-Hydroxyoctadecanoyl-[acyl-carrier protein] <=> (2E)-Octadecenoyl-[acp] + H2O (R07764, EC 2.3.1.-, 4.2.1.-). Catalysed by 3-hydroxyacyl-[acyl-carrier-protein] dehydratase: fabZ.

Modules complete in this genome:
Fatty acid biosynthesis, elongation (M00083)
